One subsystem of Kavšček2015 - Genome-scale metabolic model of Yarrowia lipolytica (iMK735) (27410/group-assingment-team-10), a genome-scale metabolic model of Yarrowia lipolytica CLIB122: 55 reactions and 37 genes.

reaction | equation | compartment | EC | gene rule | PMID
aldehyde dehydrogenase phenylacetaldehyde NAD | H2O + NAD+ + Phenylacetaldehyde → 2 H + Nicotinamide adenine dinucleotide reduced + Phenylacetic acid | cytosol | 1.2.1.39 | YALI0D07942g or YALI0F04444g | -
aldehyde dehydrogenase indole 3 acetaldehyde NAD mitochondrial | H2O + Indole 3 acetaldehyde + NAD+ → 2 H + Indole 3 acetate + Nicotinamide adenine dinucleotide reduced | mitochondria | 1.2.1.3 | YALI0C03025g | -
aldehyde dehydrogenase indole 3 acetaldehyde NADP mitochondrial | H2O + Indole 3 acetaldehyde + NADP+ → 2 H + Indole 3 acetate + Nicotinamide adenine dinucleotide phosphate reduced | mitochondria | 1.2.1.3 | YALI0B01298g and YALI0C03025g and YALI0E00264g and YALI0F23793g | -
aldehyde dehydrogenase acetylaldehyde NAD mitochondrial | Acetaldehyde + H2O + NAD+ → Acetate + 2 H + Nicotinamide adenine dinucleotide reduced | mitochondria | 1.2.1.3 | YALI0C03025g | -
aldehyde dehydrogenase acetaldehyde NADP | Acetaldehyde + H2O + NAD+ → Acetate + 2 H + Nicotinamide adenine dinucleotide reduced | cytosol | 1.2.1.3 | YALI0C03025g | -
aldehyde dehydrogenase acetylaldehyde NADP mitochondrial | Acetaldehyde + H2O + NADP+ → Acetate + 2 H + Nicotinamide adenine dinucleotide phosphate reduced | mitochondria | 1.2.1.3 | YALI0C03025g | -
amidase | H2O + 2 Phenylacetamide → Ammonium + Phenylacetic acid | cytosol | 3.5.1.4 | YALI0E11847g | -
amidase | H2O + Indole 3 acetamide → Indole 3 acetate + Ammonium | cytosol | 3.5.1.4 | YALI0E11847g | -
catalase | 2 Hydrogen peroxide → 2 H2O + O2 | cytosol | 1.11.1.6 | YALI0E34265g and YALI0E34749g and YALI0F30987g | -
catalase A peroxisomal | 2 Hydrogen peroxide → 2 H2O + O2 | peroxisome | 1.11.1.6 | YALI0F30987g | -
3 deoxy D arabino heptulosonate 7 phosphate synthetase | D Erythrose 4 phosphate + H2O + Phosphoenolpyruvate → 2 Dehydro 3 deoxy D arabino heptonate 7 phosphate + Phosphate | cytosol | 4.1.2.15 | YALI0C06952g or YALI0B20020g | -
3 dehydroquinate synthase | 2 Dehydro 3 deoxy D arabino heptonate 7 phosphate → 3 Dehydroquinate + Phosphate | cytosol | 4.2.3.4 | YALI0F12639g | -
3 dehydroquinate dehydratase irreversible | 3 Dehydroquinate → 3 Dehydroshikimate + H2O | cytosol | 4.2.1.10 | YALI0F12639g | -
shikimate dehydrogenase | 3 Dehydroshikimate + H + Nicotinamide adenine dinucleotide phosphate reduced → NADP+ + Shikimate | cytosol | 1.1.1.25 | YALI0F12639g | -
shikimate kinase | ATP + Shikimate → ADP + H + Shikimate 5 phosphate | cytosol | 2.7.1.71 | YALI0F12639g | -
3 phosphoshikimate 1 carboxyvinyltransferase irreversible | Phosphoenolpyruvate + Shikimate 5 phosphate → 5 O 1 Carboxyvinyl 3 phosphoshikimate + Phosphate | cytosol | 2.5.1.19 | YALI0F12639g | -
chorismate synthase | 5 O 1 Carboxyvinyl 3 phosphoshikimate → chorismate + Phosphate | cytosol | 4.2.3.5 | YALI0D17930g | -
chorismate mutase | chorismate → Prephenate | cytosol | 5.4.99.5 | YALI0E17479g | -
prephenate dehydrogenase | NAD+ + Prephenate → 3 4 Hydroxyphenyl pyruvate + CO2 + Nicotinamide adenine dinucleotide reduced | cytosol | 1.3.1.12 | - | -
4 Hydroxyphenylpyruvateoxygen oxidoreductase | 3 4 Hydroxyphenyl pyruvate + O2 → CO2 + Homogentisate | cytosol | 1.13.11.27 | - | -
Homogentisateoxygen 1 2 oxidoreductase decyclizing | Homogentisate + O2 → 4 Maleylacetoacetate + H | cytosol | 1.13.11.5 | - | -
maleylacetoacetate isomerase | 4 Maleylacetoacetate → 4 Fumarylacetoacetate | cytosol | 5.2.1.2 | - | -
fumarylacetoacetase | 4 Fumarylacetoacetate + H2O → Acetoacetate + Fumarate + H | cytosol | 3.7.1.2 | - | -
tyrosine transaminase | 2 Oxoglutarate + L Tyrosine ⇌ 3 4 Hydroxyphenyl pyruvate + L Glutamate | cytosol | 2.6.1.5 | YALI0E20977g | -
tyrosine transaminase irreversible | 3 4 Hydroxyphenyl pyruvate + L Glutamate → 2 Oxoglutarate + L Tyrosine | cytosol | 2.6.1.5 | YALI0E20977g or YALI0C05258g | -
phenylalanine transaminase | 2 Oxoglutarate + L Phenylalanine ⇌ L Glutamate + Phenylpyruvate | cytosol | 2.6.1.58 | YALI0C05258g | -
tyrosyl tRNA synthetase | ATP + tRNA Tyr + L Tyrosine → AMP + Diphosphate + L Tyrosyl tRNA Tyr | cytosol | 6.1.1.1 | YALI0C15224g | -
prephenate dehydrogenase NADP | NADP+ + Prephenate → 3 4 Hydroxyphenyl pyruvate + CO2 + Nicotinamide adenine dinucleotide phosphate reduced | cytosol | 1.3.1.13 | YALI0F17644g | -
prephenate dehydratase | H + Prephenate → CO2 + H2O + Phenylpyruvate | cytosol | 4.2.1.51 | YALI0B17336g | -
2 deoxy D arabino heptulosonate 7 phosphate synthetase mitochondrial | D Erythrose 4 phosphate + H2O + Phosphoenolpyruvate → 2 Dehydro 3 deoxy D arabino heptonate 7 phosphate + Phosphate | mitochondria | 4.1.2.15 | YALI0B20020g | -
diamine transaminase | Acetyl CoA + Spermine → N1 Acetylspermine + CoA + H | cytosol | 2.6.1.29 | - | -
poylamine oxidase | N1 Acetylspermine + H2O + O2 → N1 Acetylspermidine + 3 Aminopropanal + Hydrogen peroxide | cytosol | 1.5.3.11 | - | -
polyamine oxidase | N1 Acetylspermidine + H2O + O2 → 3 Aminopropanal + N Acetylputrescine + Hydrogen peroxide | cytosol | 1.5.3.11 | - | -
Indole 3 pyruvate decarboxylase | H + Indolepyruvate ⇌ CO2 + Indole 3 acetaldehyde | cytosol | 4.1.1.74 | YALI0D06930g | -
aldehyde dehydrogenase indole 3 acetaldehyde NADP | H2O + Indole 3 acetaldehyde + NADP+ → 2 H + Indole 3 acetate + Nicotinamide adenine dinucleotide phosphate reduced | cytosol | 1.2.1.3 | YALI0C03025g | -
Phenylalanyl tRNA synthetase | ATP + L Phenylalanine + tRNA Phe → AMP + L Phenylalanyl tRNA Phe + Diphosphate | cytosol | 6.1.1.20 | YALI0C18535g and YALI0D16643g and YALI0E22979g | -
phenylalanyl tRNA synthetase mitochondrial | ATP + L Phenylalanine + tRNA Phe → AMP + L Phenylalanyl tRNA Phe + Diphosphate | mitochondria | 6.1.1.20 | YALI0C18535g and YALI0D16643g and YALI0E22979g | -
Spermidine acetyltransferase | Acetyl CoA + Spermidine → N1 Acetylspermidine + CoA + H | cytosol | 2.3.1.57 | - | -
Tryptophanyl tRNA synthetase mitochondrial | ATP + tRNA Trp + L Tryptophan → AMP + Diphosphate + L Tryptophanyl tRNA Trp | mitochondria | 6.1.1.2 | YALI0B08943g and YALI0C18425g | -
tyrosine transaminase mitochondrial | 2 Oxoglutarate + L Tyrosine ⇌ 3 4 Hydroxyphenyl pyruvate + L Glutamate | mitochondria | 2.6.1.5 | YALI0B02178g | -
tyrosine transaminase peroxisomal | 2 Oxoglutarate + L Tyrosine ⇌ 3 4 Hydroxyphenyl pyruvate + L Glutamate | peroxisome | 2.6.1.5 | YALI0F29337g | -
tyrosyl tRNA synthetase mitochondrial | ATP + tRNA Tyr + L Tyrosine → AMP + Diphosphate + L Tyrosyl tRNA Tyr | mitochondria | 6.1.1.1 | YALI0E29139g | -
3 hydroxyanthranilate 3 4 dioxygenase | 3 Hydroxyanthranilate + O2 → 2 Amino 3 carboxymuconate semialdehyde + H | cytosol | 1.13.11.6 | YALI0B02852g | -
picolinic acid decarboxylase | 2 Amino 3 carboxymuconate semialdehyde + H → 2 Aminomuconate 6 semialdehyde + CO2 | cytosol | 4.1.1.45 | - | -
aminomuconate semialdehyde dehydrogenase | 2 Aminomuconate 6 semialdehyde + H2O + NAD+ → 2 Aminomuconate + 2 H + Nicotinamide adenine dinucleotide reduced | cytosol | 1.2.1.32 | - | -
anthranilate phosphoribosyltransferase | Anthranilate + 5 Phospho alpha D ribose 1 diphosphate → Diphosphate + N 5 Phospho D ribosyl anthranilate | cytosol | 2.4.2.18 | YALI0D27170g | -
phosphoribosylanthranilate isomerase irreversible | N 5 Phospho D ribosyl anthranilate → 1 2 Carboxyphenylamino 1 deoxy D ribulose 5 phosphate | cytosol | 5.3.1.24 | YALI0B07667g | -
indole 3 glycerol phosphate synthase | 1 2 Carboxyphenylamino 1 deoxy D ribulose 5 phosphate + H → C 3 Indolyl glycerol 3 phosphate + CO2 + H2O | cytosol | 4.1.1.48 | YALI0D11110g | -
tryptophan synthase indoleglycerol phosphate | C 3 Indolyl glycerol 3 phosphate + L Serine → Glyceraldehyde 3 phosphate + H2O + L Tryptophan | cytosol | 4.2.1.20 | YALI0F24893g | -
L Tryptophanoxygen 2 3 oxidoreductase decyclizing | O2 + L Tryptophan → L Formylkynurenine | cytosol | 1.13.11.11 | YALI0F26455g | -
N Formyl L kynurenine amidohydrolase | L Formylkynurenine + H2O → L Kynurenine + Formate + H | cytosol | 3.5.1.9 | - | -
kynureninase | L Kynurenine + H2O → L Alanine + Anthranilate + H | cytosol | 3.7.1.3 | YALI0B22902g | -
kynurenine 3 monooxygenase | L Kynurenine + H + Nicotinamide adenine dinucleotide phosphate reduced + O2 → H2O + 3 Hydroxy L kynurenine + NADP+ | cytosol | 1.14.13.9 | YALI0D09867g | -
3 Hydroxy L kynurenine hydrolase | H2O + 3 Hydroxy L kynurenine → 3 Hydroxyanthranilate + L Alanine | cytosol | 3.7.1.3 | YALI0B22902g | -
Tryptophanyl tRNA synthetase | ATP + tRNA Trp + L Tryptophan → AMP + Diphosphate + L Tryptophanyl tRNA Trp | cytosol | 6.1.1.2 | YALI0B08943g and YALI0C18425g | -

Subsystem: Tyrosine, Tryptophan, and Phenylalanine Metabolism